Pathway: Mannose type O-glycan biosynthesis - Arthrobacter sp. ERGS1:01
KEGG pathway are00515
Organism: Arthrobacter sp. ERGS1:01 (Prokaryotes > Bacteria > Actinomycetota > Arthrobacter)
Genes are placed on KEGG's reference pathway by orthology. The organism may not use every step.
Class: Metabolism > Glycan biosynthesis and metabolism

## Reactions
* Dolichyl phosphate D-mannose + [Protein]-L-serine => (Man)1 (Ser/Thr)1. Dolichyl phosphate D-mannose + [Protein]-L-serine <=> Dolichyl phosphate + G13027 (R07620, EC 2.4.1.109). Catalysed by dolichyl-phosphate-mannose-protein mannosyltransferase: AL755_05960.
